# Microbial metabolism in diverse environments - Sphingopyxis sp. USTB-05 (part 2 of 2)
KEGG pathway spus01120
Organism: Sphingopyxis sp. USTB-05 (Prokaryotes > Bacteria > Alphaproteobacteria > Sphingopyxis)
Genes are placed on KEGG's reference pathway by orthology. The organism may not use every step.
Only part of this genome's gene assignments is listed here.

## Further reactions
- (S)-3-Hydroxybutanoyl-CoA <=> Acetoacetyl-CoA. (S)-3-Hydroxybutanoyl-CoA + NADP+ <=> Acetoacetyl-CoA + NADPH + H+ (R01976, EC 1.1.1.157). Catalysed by 3-hydroxybutyryl-CoA dehydrogenase: KEC45_20060.
- L-Glutamate <=> L-Glutamine. 2 L-Glutamate + NADP+ <=> L-Glutamine + 2-Oxoglutarate + NADPH + H+ (R00114, EC 1.4.1.13). Catalysed by glutamate synthase (NADPH) large chain: gltB; glutamate synthase (NADPH) small chain: KEC45_13400.
- L-Glutamate <=> 2-Oxoglutarate. L-Glutamate + NAD+ + H2O <=> 2-Oxoglutarate + Ammonia + NADH + H+ (R00243, EC 1.4.1.2). Catalysed by glutamate dehydrogenase: KEC45_21640.
- 2-Oxoglutarate <=> Succinyl-CoA. 2-Oxoglutarate + CoA + NAD+ <=> Succinyl-CoA + CO2 + NADH + H+ (R08549, EC 1.2.1.105). Catalysed by 2-oxoglutarate dehydrogenase E1 component: KEC45_01060; dihydrolipoyl dehydrogenase: lpdA; 2-oxoglutarate dehydrogenase E2 component (dihydrolipoamide succinyltransferase): odhB (KEC45_01065).
- L-Glutamate <=> L-Glutamyl-tRNA(Glu). tRNA(Glu) + L-Glutamate + ATP <=> L-Glutamyl-tRNA(Glu) + Diphosphate + AMP (R05578, EC 6.1.1.17). Catalysed by glutamyl-tRNA synthetase: gltX (KEC45_08295), gltX (KEC45_18405).
- (S)-4-Amino-5-oxopentanoate <=> 5-Aminolevulinate. 5-Aminolevulinate <=> (S)-4-Amino-5-oxopentanoate (R02272, EC 5.4.3.8). Catalysed by glutamate-1-semialdehyde 2,1-aminomutase: KEC45_01875, KEC45_08085.
- 5-Aminolevulinate <=> Porphobilinogen. 2 5-Aminolevulinate <=> Porphobilinogen + 2 H2O (R00036, EC 4.2.1.24). Catalysed by porphobilinogen synthase: hemB (KEC45_00620).
- Porphobilinogen <=> Hydroxymethylbilane. 4 Porphobilinogen + H2O <=> Hydroxymethylbilane + 4 Ammonia (R00084, EC 2.5.1.61). Catalysed by hydroxymethylbilane synthase: hemC (KEC45_19425).
- Hydroxymethylbilane <=> Uroporphyrinogen III. Hydroxymethylbilane <=> Uroporphyrinogen III + H2O (R03165, EC 4.2.1.75). Catalysed by uroporphyrinogen-III synthase: KEC45_19430.
- Uroporphyrinogen III <=> Precorrin 2. 2 S-Adenosyl-L-methionine + Uroporphyrinogen III <=> 2 S-Adenosyl-L-homocysteine + Precorrin 2 (R03194, EC 2.1.1.107). Catalysed by uroporphyrin-III C-methyltransferase / precorrin-2 dehydrogenase / sirohydrochlorin ferrochelatase: KEC45_15045; uroporphyrin-III C-methyltransferase: cobA (KEC45_03800), cobA (KEC45_06290).
- Precorrin 2 <=> Sirohydrochlorin. Precorrin 2 + NAD+ <=> Sirohydrochlorin + NADH + H+ (R03947, EC 1.3.1.76). Catalysed by uroporphyrin-III C-methyltransferase / precorrin-2 dehydrogenase / sirohydrochlorin ferrochelatase: KEC45_15045.
- Isocitrate <=> Glyoxylate. Isocitrate <=> Succinate + Glyoxylate (R00479, EC 4.1.3.1). Catalysed by isocitrate/methylisocitrate lyase: KEC45_09970.
- 3-Phospho-D-glycerate <=> 3-Phosphonooxypyruvate. 3-Phospho-D-glycerate + NAD+ <=> 3-Phosphonooxypyruvate + NADH + H+ (R01513, EC 1.1.1.95). Catalysed by D-3-phosphoglycerate dehydrogenase / 2-oxoglutarate reductase: serA (KEC45_03250).
- D-Ribose 5-phosphate <=> 5-Phospho-alpha-D-ribose 1-diphosphate. ATP + D-Ribose 5-phosphate <=> AMP + 5-Phospho-alpha-D-ribose 1-diphosphate (R01049, EC 2.7.6.1). Catalysed by ribose-phosphate pyrophosphokinase: KEC45_18430.
- L-Serine <=> O-Acetyl-L-serine. L-Serine + Acetyl-CoA <=> O-Acetyl-L-serine + CoA (R00586, EC 2.3.1.30). Catalysed by serine O-acetyltransferase: cysE (KEC45_06185).
- Hydrogen sulfide + O-Acetyl-L-serine <=> Acetate + L-Cysteine. O-Acetyl-L-serine + Hydrogen sulfide <=> L-Cysteine + Acetate (R00897, EC 2.5.1.47). Catalysed by cysteine synthase: cysK (KEC45_07665), KEC45_12845.
- L-Serine <=> 5,10-Methylenetetrahydromethanopterin. L-Serine + 5,6,7,8-Tetrahydromethanopterin <=> 5,10-Methylenetetrahydromethanopterin + Glycine + H2O (R09099, EC 2.1.2.1). Catalysed by glycine hydroxymethyltransferase: KEC45_06020.
- 2-Phospho-D-glycerate <=> 3-Phospho-D-glycerate (R01518, EC 5.4.2.11). Catalysed by 2,3-bisphosphoglycerate-dependent phosphoglycerate mutase: gpmA (KEC45_19180).
- alpha-D-Glucose 6-phosphate <=> beta-D-Fructose 6-phosphate (R02740, EC 5.3.1.9). Catalysed by glucose-6-phosphate isomerase: pgi.
- 4-Maleylacetoacetate <=> 4-Fumarylacetoacetate (R03181, EC 5.2.1.2). Catalysed by maleylacetoacetate isomerase: maiA (KEC45_01685), maiA (KEC45_09760).
- Formate <=> CO2. Formate + NAD+ <=> H+ + CO2 + NADH (R00519, EC 1.17.1.9). Catalysed by formate dehydrogenase major subunit: fdhF (KEC45_01845); formate dehydrogenase iron-sulfur subunit: KEC45_01830; formate dehydrogenase subunit delta: KEC45_01850; formate dehydrogenase subunit gamma: KEC45_01825.
- S-(Hydroxymethyl)glutathione <=> S-Formylglutathione. S-(Hydroxymethyl)glutathione + NAD+ <=> S-Formylglutathione + NADH + H+ (R06983, EC 1.1.1.284). Catalysed by S-(hydroxymethyl)glutathione dehydrogenase / alcohol dehydrogenase: KEC45_01815, KEC45_14400, KEC45_19980.
- S-Formylglutathione <=> Formate. S-Formylglutathione + H2O <=> Formate + Glutathione (R00527, EC 3.1.2.12). Catalysed by S-formylglutathione hydrolase: fghA (KEC45_01820), fghA (KEC45_14380).
- N-Methyl-L-glutamate <=> Formaldehyde. N-Methyl-L-glutamate + Acceptor + H2O <=> L-Glutamate + Formaldehyde + Reduced acceptor (R00609, EC 1.5.99.5). Catalysed by methylglutamate dehydrogenase subunit A: KEC45_01320; methylglutamate dehydrogenase subunit B: KEC45_01325, KEC45_02045; methylglutamate dehydrogenase subunit C: KEC45_01330; methylglutamate dehydrogenase subunit D: KEC45_01335.
- Coenzyme F420 <=> Coenzyme F420-3. ATP + Coenzyme F420 + L-Glutamate <=> ADP + Coenzyme F420-3 + Orthophosphate (R09401, EC 6.3.2.32). Catalysed by gamma-F420-2:alpha-L-glutamate ligase: KEC45_05845.
- 2-Dehydro-3-deoxy-D-gluconate <=> (4S)-4,6-Dihydroxy-2,5-dioxohexanoate. 2-Dehydro-3-deoxy-D-gluconate + NAD+ <=> (4S)-4,6-Dihydroxy-2,5-dioxohexanoate + NADH + H+ (R01542, EC 1.1.1.127). Catalysed by 2-dehydro-3-deoxy-D-gluconate 5-dehydrogenase: kduD (KEC45_19835).
- L-Aspartate 4-semialdehyde <=> (2S,4S)-4-Hydroxy-2,3,4,5-tetrahydrodipicolinate. L-Aspartate 4-semialdehyde + Pyruvate <=> (2S,4S)-4-Hydroxy-2,3,4,5-tetrahydrodipicolinate + H2O (R10147, EC 4.3.3.7). Catalysed by 4-hydroxy-tetrahydrodipicolinate synthase: dapA (KEC45_12460).
- 3-Hydroxypimeloyl-CoA <=> 3-Oxopimeloyl-CoA. 3-Hydroxypimeloyl-CoA + NAD+ <=> 3-Oxopimeloyl-CoA + NADH + H+ (R05305, EC 1.1.1.35). Catalysed by 3-hydroxyacyl-CoA dehydrogenase: KEC45_19950.
- 3-Oxopimeloyl-CoA <=> Glutaryl-CoA. 3-Oxopimeloyl-CoA + CoA <=> Glutaryl-CoA + Acetyl-CoA (R05586, EC 2.3.1.16). Catalysed by acetyl-CoA acyltransferase: KEC45_00845, KEC45_01940, KEC45_16860.
- Xanthine <=> Urate. Xanthine + NAD+ + H2O <=> Urate + NADH + H+ (R02103, EC 1.17.1.4). Catalysed by xanthine dehydrogenase YagR molybdenum-binding subunit: KEC45_04895; xanthine dehydrogenase YagS FAD-binding subunit: KEC45_04890; xanthine dehydrogenase YagT iron-sulfur-binding subunit: paoA (KEC45_04885).
- Ammonia <=> L-Glutamine. ATP + L-Glutamate + Ammonia <=> ADP + Orthophosphate + L-Glutamine (R00253, EC 6.3.1.2). Catalysed by glutamine synthetase: KEC45_08080, KEC45_08095, glnA (KEC45_16270).
- Acrylic acid <=> Acrylamide. Acrylic acid + Ammonia <=> Acrylamide + H2O (R05551, EC 3.5.1.4). Catalysed by amidase: KEC45_10285.
- 3'-Phosphoadenylyl sulfate <=> Adenylyl sulfate. 3'-Phosphoadenylyl sulfate + H2O <=> Adenylyl sulfate + Orthophosphate (R00508, EC 3.1.3.7). Catalysed by 3'(2'), 5'-bisphosphate nucleotidase: KEC45_07645.
- O-Succinyl-L-homoserine + Hydrogen sulfide <=> L-Homocysteine + Succinate (R01288, EC 2.5.1.-). Catalysed by O-succinylhomoserine sulfhydrylase: KEC45_07915.
- Hydrogen sulfide <=> Polysulfide. n Hydrogen sulfide + n Quinone <=> Polysulfide + n Hydroquinone (R10152, EC 1.8.5.4). Catalysed by sulfide:quinone oxidoreductase: KEC45_06975.
- Methanethiol <=> Dimethyl sulfide. S-Adenosyl-L-methionine + Methanethiol <=> S-Adenosyl-L-homocysteine + Dimethyl sulfide (R11546, EC 2.1.1.334). Catalysed by methanethiol S-methyltransferase: KEC45_04060.
- Thiosulfate <=> Sulfite. Thiosulfate + Cyanide ion <=> Sulfite + Thiocyanate (R01931, EC 2.8.1.1). Catalysed by thiosulfate/3-mercaptopyruvate sulfurtransferase: sseA (KEC45_17120).
- D-Glucose 1-phosphate <=> UDP-glucose. UTP + D-Glucose 1-phosphate <=> Diphosphate + UDP-glucose (R00289, EC 2.7.7.9). Catalysed by UTP--glucose-1-phosphate uridylyltransferase: galU (KEC45_00915), galU (KEC45_13980).
- UDP-glucose <=> UDP-glucuronate. UDP-glucose + H2O + 2 NAD+ <=> UDP-glucuronate + 2 NADH + 2 H+ (R00286, EC 1.1.1.22). Catalysed by UDPglucose 6-dehydrogenase: KEC45_07390, KEC45_13995.
- O-Phospho-L-serine <=> L-Serine. O-Phospho-L-serine + H2O <=> L-Serine + Orthophosphate (R00582, EC 3.1.3.3). Catalysed by phosphoserine phosphatase: serB (KEC45_11980).
- Ethanol <=> Acetaldehyde. Ethanol + NAD+ <=> Acetaldehyde + NADH + H+ (R00754, EC 1.1.1.1). Catalysed by S-(hydroxymethyl)glutathione dehydrogenase / alcohol dehydrogenase: KEC45_01815, KEC45_14400, KEC45_19980; alcohol dehydrogenase, propanol-preferring: KEC45_21480.
- D-Fructose 1-phosphate <=> Glycerone phosphate. D-Fructose 1-phosphate <=> Glycerone phosphate + D-Glyceraldehyde (R02568, EC 4.1.2.13). Catalysed by fructose-bisphosphate aldolase, class I: KEC45_09205.
- alpha-D-Glucose <=> beta-D-Glucose (R01602, EC 5.1.3.3). Catalysed by aldose 1-epimerase: KEC45_17745.
- D-Glucono-1,5-lactone <=> D-Gluconic acid. D-Glucono-1,5-lactone + H2O <=> D-Gluconic acid (R01519, EC 3.1.1.17). Catalysed by gluconolactonase: KEC45_05010, KEC45_15625.
- beta-D-Glucose <=> beta-D-Glucose 6-phosphate. ATP + beta-D-Glucose <=> ADP + beta-D-Glucose 6-phosphate (R01600, EC 2.7.1.2). Catalysed by glucokinase: KEC45_08040.
- alpha-D-Glucose <=> alpha-D-Glucose 6-phosphate. ATP + alpha-D-Glucose <=> ADP + alpha-D-Glucose 6-phosphate (R01786, EC 2.7.1.2). Catalysed by glucokinase: KEC45_08040.
- Butanal <=> Butanoyl-CoA. Butanal + CoA + NAD+ <=> Butanoyl-CoA + NADH + H+ (R01172, EC 1.2.1.10). Catalysed by acetaldehyde dehydrogenase: KEC45_03715.
- Delta4-Dafachronic acid <=> (25S)-3-Oxocholest-4-en-26-oyl-CoA. ATP + Delta4-Dafachronic acid + CoA <=> AMP + Diphosphate + (25S)-3-Oxocholest-4-en-26-oyl-CoA (R10770, EC 6.2.1.42). Catalysed by 3-oxocholest-4-en-26-oate---CoA ligase: KEC45_10445.
- (25R)-3-Oxocholest-4-en-26-oate <=> (25R)-3-Oxocholest-4-en-26-oyl-CoA. (25R)-3-Oxocholest-4-en-26-oate + ATP + CoA <=> (25R)-3-Oxocholest-4-en-26-oyl-CoA + AMP + Diphosphate (R13461, EC 6.2.1.42). Catalysed by 3-oxocholest-4-en-26-oate---CoA ligase: KEC45_10445.
- D-Glucuronate <=> D-Fructuronate (R01482, EC 5.3.1.12). Catalysed by glucuronate isomerase: uxaC.
- Pyridoxamine <=> Pyridoxal. Pyridoxamine + H2O + Oxygen <=> Pyridoxal + Ammonia + Hydrogen peroxide (R01710, EC 1.4.3.5). Catalysed by pyridoxamine 5'-phosphate oxidase: pdxH (KEC45_03995).
- Pyridoxine <=> Pyridoxal. Pyridoxine + Oxygen <=> Pyridoxal + Hydrogen peroxide (R01711, EC 1.4.3.5). Catalysed by pyridoxamine 5'-phosphate oxidase: pdxH.
- L-Homoserine <=> O-Phospho-L-homoserine. ATP + L-Homoserine <=> ADP + O-Phospho-L-homoserine (R01771, EC 2.7.1.39). Catalysed by homoserine kinase type II: thrB (KEC45_08170).
- O-Phospho-L-homoserine <=> L-Threonine. O-Phospho-L-homoserine + H2O <=> L-Threonine + Orthophosphate (R01466, EC 4.2.3.1). Catalysed by threonine synthase: thrC (KEC45_05785), KEC45_16760.
- L-Homoserine <=> L-Aspartate 4-semialdehyde. L-Homoserine + NAD+ <=> L-Aspartate 4-semialdehyde + NADH + H+ (R01773, EC 1.1.1.3). Catalysed by homoserine dehydrogenase: KEC45_17640.
- L-Homoserine <=> L-Aspartate 4-semialdehyde. L-Homoserine + NADP+ <=> L-Aspartate 4-semialdehyde + NADPH + H+ (R01775, EC 1.1.1.3). Catalysed by homoserine dehydrogenase: KEC45_17640.
- L-Homoserine <=> O-Succinyl-L-homoserine. Succinyl-CoA + L-Homoserine <=> CoA + O-Succinyl-L-homoserine (R01777, EC 2.3.1.46). Catalysed by homoserine O-acetyltransferase/O-succinyltransferase: KEC45_18390, KEC45_19470; homoserine O-succinyltransferase/O-acetyltransferase: metA (KEC45_16705).
- Testosterone <=> Androstenedione. Testosterone + NAD+ <=> Androstenedione + NADH + H+ (R01836, EC 1.1.1.51). Catalysed by 3(or 17)beta-hydroxysteroid dehydrogenase: KEC45_18215.
- Testosterone <=> Androstenedione. Testosterone + NADP+ <=> Androstenedione + NADPH + H+ (R01838, EC 1.1.1.51). Catalysed by 3(or 17)beta-hydroxysteroid dehydrogenase: KEC45_18215.
- L-Rhamnose <=> L-Rhamnulose (R02437, EC 5.3.1.14). Catalysed by L-rhamnose isomerase / sugar isomerase: rhaI (KEC45_13765).
- epsilon-Caprolactone <=> 6-Hydroxyhexanoic acid. epsilon-Caprolactone + H2O <=> 6-Hydroxyhexanoic acid (R03751, EC 3.1.1.17). Catalysed by gluconolactonase: KEC45_05010, KEC45_15625.
- N-Succinyl-LL-2,6-diaminoheptanedioate <=> LL-2,6-Diaminoheptanedioate. N-Succinyl-LL-2,6-diaminoheptanedioate + H2O <=> Succinate + LL-2,6-Diaminoheptanedioate (R02734, EC 3.5.1.18). Catalysed by succinyl-diaminopimelate desuccinylase: dapE (KEC45_20700).
- LL-2,6-Diaminoheptanedioate <=> meso-2,6-Diaminoheptanedioate (R02735, EC 5.1.1.7). Catalysed by diaminopimelate epimerase: dapF (KEC45_00655).
- meso-2,6-Diaminoheptanedioate <=> L-Lysine. meso-2,6-Diaminoheptanedioate <=> L-Lysine + CO2 (R00451, EC 4.1.1.20). Catalysed by diaminopimelate decarboxylase: KEC45_13020, lysA (KEC45_13380), lysA (KEC45_15055).
- 2-Carboxy-2,5-dihydro-5-oxofuran-2-acetate <=> 2-Oxo-2,3-dihydrofuran-5-acetate. 2-Carboxy-2,5-dihydro-5-oxofuran-2-acetate <=> 2-Oxo-2,3-dihydrofuran-5-acetate + CO2 (R03470, EC 4.1.1.44). Catalysed by 4-carboxymuconolactone decarboxylase: KEC45_00840.
- D-Allose 6-phosphate <=> D-Allulose 6-phosphate (R09030, EC 5.3.1.6). Catalysed by ribose 5-phosphate isomerase B: rpiB.
- 7-Methyl-3-oxo-6-octenoyl-CoA <=> 5-Methylhex-4-enoyl-CoA + Acetyl-CoA. 7-Methyl-3-oxo-6-octenoyl-CoA + CoA <=> 5-Methylhex-4-enoyl-CoA + Acetyl-CoA (R08091, EC 2.3.1.16). Catalysed by acetyl-CoA acyltransferase: KEC45_00845, KEC45_01940, KEC45_16860.
- (2E)-5-Methylhexa-2,4-dienoyl-CoA <=> 3-Hydroxy-5-methylhex-4-enoyl-CoA. (2E)-5-Methylhexa-2,4-dienoyl-CoA + H2O <=> 3-Hydroxy-5-methylhex-4-enoyl-CoA (R08093, EC 4.2.1.17). Catalysed by enoyl-CoA hydratase: KEC45_19935.
- 5-Methyl-3-oxo-4-hexenoyl-CoA <=> 3-Methylcrotonyl-CoA. 5-Methyl-3-oxo-4-hexenoyl-CoA + CoA <=> 3-Methylcrotonyl-CoA + Acetyl-CoA (R08095, EC 2.3.1.16). Catalysed by acetyl-CoA acyltransferase: KEC45_00845, KEC45_01940, KEC45_16860.
- O-Phospho-L-serine <=> 3-Phosphonooxypyruvate. O-Phospho-L-serine + 2-Oxoglutarate <=> 3-Phosphonooxypyruvate + L-Glutamate (R04173, EC 2.6.1.52). Catalysed by phosphoserine aminotransferase: KEC45_03255.
- 2,3,4,5-Tetrahydrodipicolinate <=> (2S,4S)-4-Hydroxy-2,3,4,5-tetrahydrodipicolinate. 2,3,4,5-Tetrahydrodipicolinate + NAD+ + H2O <=> (2S,4S)-4-Hydroxy-2,3,4,5-tetrahydrodipicolinate + NADH + H+ (R04198, EC 1.17.1.8). Catalysed by 4-hydroxy-tetrahydrodipicolinate reductase: dapB (KEC45_14240).
- 2,3,4,5-Tetrahydrodipicolinate <=> (2S,4S)-4-Hydroxy-2,3,4,5-tetrahydrodipicolinate. 2,3,4,5-Tetrahydrodipicolinate + NADP+ + H2O <=> (2S,4S)-4-Hydroxy-2,3,4,5-tetrahydrodipicolinate + NADPH + H+ (R04199, EC 1.17.1.8). Catalysed by 4-hydroxy-tetrahydrodipicolinate reductase: dapB.
- Protoanemonin <=> cis-Acetylacrylate. Protoanemonin + H2O <=> cis-Acetylacrylate (R05510, EC 3.1.1.45). Catalysed by carboxymethylenebutenolidase: KEC45_00350, KEC45_09670, KEC45_19290.
- 2,3,4,5-Tetrahydrodipicolinate <=> N-Succinyl-2-L-amino-6-oxoheptanedioate. Succinyl-CoA + 2,3,4,5-Tetrahydrodipicolinate + H2O <=> CoA + N-Succinyl-2-L-amino-6-oxoheptanedioate (R04365, EC 2.3.1.117). Catalysed by 2,3,4,5-tetrahydropyridine-2,6-dicarboxylate N-succinyltransferase: dapD (KEC45_19170).
- N-Succinyl-LL-2,6-diaminoheptanedioate <=> N-Succinyl-2-L-amino-6-oxoheptanedioate. N-Succinyl-LL-2,6-diaminoheptanedioate + 2-Oxoglutarate <=> N-Succinyl-2-L-amino-6-oxoheptanedioate + L-Glutamate (R04475, EC 2.6.1.17). Catalysed by acetylornithine/N-succinyldiaminopimelate aminotransferase: KEC45_09635; N-succinyldiaminopimelate aminotransferase: KEC45_15040.
- cis-4-Carboxymethylenebut-2-en-4-olide <=> 2-Maleylacetate. cis-4-Carboxymethylenebut-2-en-4-olide + H2O <=> 2-Maleylacetate (R03893, EC 3.1.1.45). Catalysed by carboxymethylenebutenolidase: KEC45_00350, KEC45_09670, KEC45_19290.
- 1,2-Dichloroethane <=> 2-Chloroethanol. 1,2-Dichloroethane + H2O <=> 2-Chloroethanol + Hydrochloric acid (R05284, EC 3.8.1.5). Catalysed by haloalkane dehalogenase: KEC45_03225.
- Chloroacetaldehyde <=> Chloroacetic acid. Chloroacetaldehyde + NAD+ + H2O <=> Chloroacetic acid + NADH + H+ (R05286, EC 1.2.1.3). Catalysed by aldehyde dehydrogenase (NAD+): KEC45_01410, KEC45_16300.
- Chloroacetic acid <=> Glycolate. Chloroacetic acid + H2O <=> Glycolate + Hydrochloric acid (R05287, EC 3.8.1.2, 3.8.1.3). Catalysed by 2-haloacid dehalogenase: KEC45_02550, KEC45_18745; haloacetate dehalogenase: KEC45_02605.
- trans-1,3-Dichloropropene <=> trans-3-Chloro-2-propene-1-ol. trans-1,3-Dichloropropene + H2O <=> trans-3-Chloro-2-propene-1-ol + Hydrochloric acid (R05367, EC 3.8.1.5). Catalysed by haloalkane dehalogenase: KEC45_03225.
- trans-3-Chloro-2-propene-1-ol <=> trans-3-Chloroallyl aldehyde. trans-3-Chloro-2-propene-1-ol + NAD+ <=> trans-3-Chloroallyl aldehyde + NADH + H+ (R05233, EC 1.1.1.1). Catalysed by S-(hydroxymethyl)glutathione dehydrogenase / alcohol dehydrogenase: KEC45_01815, KEC45_14400, KEC45_19980; alcohol dehydrogenase, propanol-preferring: KEC45_21480.
- trans-3-Chloroallyl aldehyde <=> trans-3-Chloroacrylic acid. trans-3-Chloroallyl aldehyde + H2O <=> trans-3-Chloroacrylic acid + 2 H+ (R05237, EC 1.2.1.3). Catalysed by aldehyde dehydrogenase (NAD+): KEC45_01410, KEC45_16300.
- cis-1,3-Dichloropropene <=> cis-3-Chloro-2-propene-1-ol. cis-1,3-Dichloropropene + H2O <=> cis-3-Chloro-2-propene-1-ol + Hydrochloric acid (R05368, EC 3.8.1.5). Catalysed by haloalkane dehalogenase: KEC45_03225.
- cis-3-Chloro-2-propene-1-ol <=> cis-3-Chloroallyl aldehyde. cis-3-Chloro-2-propene-1-ol + NAD+ <=> cis-3-Chloroallyl aldehyde + NADH + H+ (R05234, EC 1.1.1.1). Catalysed by S-(hydroxymethyl)glutathione dehydrogenase / alcohol dehydrogenase: KEC45_01815, KEC45_14400, KEC45_19980; alcohol dehydrogenase, propanol-preferring: KEC45_21480.
- cis-3-Chloroallyl aldehyde <=> cis-3-Chloroacrylic acid. cis-3-Chloroallyl aldehyde + H2O <=> cis-3-Chloroacrylic acid + 2 H+ (R05238, EC 1.2.1.3). Catalysed by aldehyde dehydrogenase (NAD+): KEC45_01410, KEC45_16300.
- 1,3,4,6-Tetrachloro-1,4-cyclohexadiene <=> 2,4,5-Trichloro-2,5-cyclohexadiene-1-ol. 1,3,4,6-Tetrachloro-1,4-cyclohexadiene + H2O <=> 2,4,5-Trichloro-2,5-cyclohexadiene-1-ol + Hydrochloric acid (R05369, EC 3.8.1.5). Catalysed by haloalkane dehalogenase: KEC45_03225.
- 2,4,5-Trichloro-2,5-cyclohexadiene-1-ol <=> 2,5-Dichloro-2,5-cyclohexadiene-1,4-diol. 2,4,5-Trichloro-2,5-cyclohexadiene-1-ol + H2O <=> 2,5-Dichloro-2,5-cyclohexadiene-1,4-diol + Hydrochloric acid (R05370, EC 3.8.1.5). Catalysed by haloalkane dehalogenase: KEC45_03225.
- Benzoylacetyl-CoA <=> Benzoyl-CoA. Benzoylacetyl-CoA + CoA <=> Benzoyl-CoA + Acetyl-CoA (R05506, EC 2.3.1.16). Catalysed by acetyl-CoA acyltransferase: KEC45_00845, KEC45_01940, KEC45_16860.
- Phenylpropanoate <=> cis-3-(Carboxy-ethyl)-3,5-cyclo-hexadiene-1,2-diol. Phenylpropanoate + Oxygen + NADH + H+ <=> cis-3-(Carboxy-ethyl)-3,5-cyclo-hexadiene-1,2-diol + NAD+ (R06782, EC 1.14.12.19). Catalysed by 3-phenylpropionate/trans-cinnamate dioxygenase ferredoxin reductase component: KEC45_13265.
- cis-2-Chloro-4-carboxymethylenebut-2-en-1,4-olide <=> 2-Chloromaleylacetate. cis-2-Chloro-4-carboxymethylenebut-2-en-1,4-olide + H2O <=> 2-Chloromaleylacetate (R05511, EC 3.1.1.45). Catalysed by carboxymethylenebutenolidase: KEC45_00350, KEC45_09670, KEC45_19290.
- trans-4-Carboxymethylenebut-2-en-4-olide <=> 2-Maleylacetate. trans-4-Carboxymethylenebut-2-en-4-olide + H2O <=> 2-Maleylacetate (R06838, EC 3.1.1.45). Catalysed by carboxymethylenebutenolidase: KEC45_00350, KEC45_09670, KEC45_19290.
- N-Cyclohexylformamide <=> Cyclohexyl isocyanide. N-Cyclohexylformamide <=> Cyclohexyl isocyanide + H2O (R05771, EC 4.2.1.103). Catalysed by cyclohexyl-isocyanide hydratase: KEC45_01180.
- 2,5-Dichloro-carboxymethylenebut-2-en-4-olide <=> 2,5-Dichloro-4-oxohex-2-enedioate. 2,5-Dichloro-carboxymethylenebut-2-en-4-olide + H2O <=> 2,5-Dichloro-4-oxohex-2-enedioate (R06835, EC 3.1.1.45). Catalysed by carboxymethylenebutenolidase: KEC45_00350, KEC45_09670, KEC45_19290.
- 1-Hydroxymethylnaphthalene <=> 1-Naphthaldehyde. 1-Hydroxymethylnaphthalene + NAD+ <=> 1-Naphthaldehyde + NADH + H+ (R06917, EC 1.1.1.1). Catalysed by S-(hydroxymethyl)glutathione dehydrogenase / alcohol dehydrogenase: KEC45_01815, KEC45_14400, KEC45_19980; alcohol dehydrogenase, propanol-preferring: KEC45_21480.
- (2-Naphthyl)methanol <=> 2-Naphthaldehyde. (2-Naphthyl)methanol + NAD+ <=> 2-Naphthaldehyde + NADH + H+ (R06927, EC 1.1.1.1). Catalysed by S-(hydroxymethyl)glutathione dehydrogenase / alcohol dehydrogenase: KEC45_01815, KEC45_14400, KEC45_19980; alcohol dehydrogenase, propanol-preferring: KEC45_21480.
- 2-Phenylacetamide <=> Phenylacetic acid. 2-Phenylacetamide + H2O <=> Phenylacetic acid + Ammonia (R02540, EC 3.5.1.4). Catalysed by amidase: KEC45_10285.
- Phenylacetonitrile <=> Phenylacetic acid. Phenylacetonitrile + 2 H2O <=> Phenylacetic acid + Ammonia (R07855, EC 3.5.5.1). Catalysed by nitrilase: KEC45_05910.
- beta-1,2,3,4,5,6-Hexachlorocyclohexane <=> beta-2,3,4,5,6-Pentachlorocyclohexanol. beta-1,2,3,4,5,6-Hexachlorocyclohexane + H2O <=> beta-2,3,4,5,6-Pentachlorocyclohexanol + Hydrochloric acid (R07669, EC 3.8.1.5). Catalysed by haloalkane dehalogenase: KEC45_03225.
- beta-2,3,4,5,6-Pentachlorocyclohexanol <=> beta-2,3,5,6-Tetrachloro-1,4-cyclohexanediol. beta-2,3,4,5,6-Pentachlorocyclohexanol + H2O <=> beta-2,3,5,6-Tetrachloro-1,4-cyclohexanediol + Hydrochloric acid (R07670, EC 3.8.1.5). Catalysed by haloalkane dehalogenase: KEC45_03225.
- Benzonitrile <=> Benzoate. Benzonitrile + 2 H2O <=> Benzoate + Ammonia (R05591, EC 3.5.5.1). Catalysed by nitrilase: KEC45_05910.
- Benzamide <=> Benzoate. Benzamide + H2O <=> Benzoate + Ammonia (R05590, EC 3.5.1.4). Catalysed by amidase: KEC45_10285.
- 5-Fluoromuconolactone <=> 2-Maleylacetate. 5-Fluoromuconolactone + H2O <=> 2-Maleylacetate + Hydrofluoric acid (R08120, EC 3.1.1.45). Catalysed by carboxymethylenebutenolidase: KEC45_00350, KEC45_09670, KEC45_19290.
- 4-Fluoromuconolactone <=> 2-Maleylacetate. 4-Fluoromuconolactone + H2O <=> 2-Maleylacetate + Hydrofluoric acid (R08121, EC 3.1.1.45). Catalysed by carboxymethylenebutenolidase: KEC45_00350, KEC45_09670, KEC45_19290.
- 2,3,5-Trichlorodienelactone <=> 2,3,5-Trichloromaleylacetate. 2,3,5-Trichlorodienelactone + H2O <=> 2,3,5-Trichloromaleylacetate (R09136, EC 3.1.1.45). Catalysed by carboxymethylenebutenolidase: KEC45_00350, KEC45_09670, KEC45_19290.
- 3-Chloro-2-methyldienelactone <=> 3-Chloro-2-methylmaleylacetate. 3-Chloro-2-methyldienelactone + H2O <=> 3-Chloro-2-methylmaleylacetate (R09220, EC 3.1.1.45). Catalysed by carboxymethylenebutenolidase: KEC45_00350, KEC45_09670, KEC45_19290.
- 2-Chloro-5-methyl-cis-dienelactone <=> 2-Chloro-5-methylmaleylacetate. 2-Chloro-5-methyl-cis-dienelactone + H2O <=> 2-Chloro-5-methylmaleylacetate (R09222, EC 3.1.1.45). Catalysed by carboxymethylenebutenolidase: KEC45_00350, KEC45_09670, KEC45_19290.
- Epiandrosterone <=> 5alpha-Androstane-3,17-dione. Epiandrosterone + NAD+ <=> 5alpha-Androstane-3,17-dione + NADH + H+ (R09956, EC 1.1.1.51). Catalysed by 3(or 17)beta-hydroxysteroid dehydrogenase: KEC45_18215.
- Dehydroepiandrosterone <=> 5-Androstene-3,17-dione. Dehydroepiandrosterone + NAD+ <=> 5-Androstene-3,17-dione + NADH + H+ (R09957, EC 1.1.1.51). Catalysed by 3(or 17)beta-hydroxysteroid dehydrogenase: KEC45_18215.
- Methanesulfonic acid <=> Sulfite. Methanesulfonic acid + Reduced FMN + Oxygen <=> FMN + Sulfite + H2O + Formaldehyde (R10206, EC 1.14.14.34, 1.14.14.5). Catalysed by FMN reductase: KEC45_02405.
- 3,24-Dioxocholest-4-en-26-oyl-CoA <=> 3-Oxochol-4-en-24-oyl-CoA. 3,24-Dioxocholest-4-en-26-oyl-CoA + CoA <=> 3-Oxochol-4-en-24-oyl-CoA + Propanoyl-CoA (R13467, EC 2.3.1.16). Catalysed by acetyl-CoA acyltransferase: KEC45_00845, KEC45_01940, KEC45_16860.
- 3,22-Dioxochol-4-en-24-oyl-CoA <=> 3-Oxopregnene-20-carboxyl-CoA. 3,22-Dioxochol-4-en-24-oyl-CoA + CoA <=> 3-Oxopregnene-20-carboxyl-CoA + Acetyl-CoA (R13471, EC 2.3.1.16). Catalysed by acetyl-CoA acyltransferase: KEC45_00845, KEC45_01940, KEC45_16860.
- 3-[(3aS,4S,5R,7aS)-5-Hydroxy-7a-methyl-1-oxooctahydro-1H-inden-4-yl]-3-oxopropanoyl-CoA <=> (3aS,4S,5R,7aS)-5-Hydroxy-7a-methyl-1-oxooctahydro-1H-indene-4-carboxyl-CoA + Acetyl-CoA. 3-[(3aS,4S,5R,7aS)-5-Hydroxy-7a-methyl-1-oxooctahydro-1H-inden-4-yl]-3-oxopropanoyl-CoA + CoA <=> (3aS,4S,5R,7aS)-5-Hydroxy-7a-methyl-1-oxooctahydro-1H-indene-4-carboxyl-CoA + Acetyl-CoA (R13479, EC 2.3.1.16). Catalysed by acetyl-CoA acyltransferase: KEC45_00845, KEC45_01940, KEC45_16860.
- 9-Carboxy-6-methyl-3,7-dioxononanoyl-CoA <=> 7-Carboxy-4-methyl-5-oxoheptanoyl-CoA. 9-Carboxy-6-methyl-3,7-dioxononanoyl-CoA + CoA <=> 7-Carboxy-4-methyl-5-oxoheptanoyl-CoA + Acetyl-CoA (R13483, EC 2.3.1.16). Catalysed by acetyl-CoA acyltransferase: KEC45_00845, KEC45_01940, KEC45_16860.

## Other genes on the map
- KEC45_01900: alpha-methylacyl-CoA racemase [K01796; EC 5.1.99.4]
- KEC45_08580: alpha-methylacyl-CoA racemase [K01796; EC 5.1.99.4]
- KEC45_18140: alpha-methylacyl-CoA racemase [K01796; EC 5.1.99.4]

## Modules complete in this genome
- Pentose phosphate pathway, non-oxidative phase, fructose-6P => ribose-5P (M00007)
- Assimilatory nitrate reduction, nitrate => ammonia (M00531)
- CAM (Crassulacean acid metabolism), dark (M00168)
- CAM (Crassulacean acid metabolism), light (M00169)
